One subsystem of BY (cumbof/muODE), a genome-scale metabolic model of an organism or community that the file does not name: 3 reactions and 1 gene.

1. Acetate:CoA ligase (AMP-forming), EC 6.2.1.1
   ATP + CoA + Acetate -> PPi + H+ + AMP + Acetyl-CoA  (cytosol)
   Genes: CM170637_1_458

2. ATP:acetate adenylyltransferase, EC 6.2.1.1
   ATP + Acetate -> PPi + Acetyl adenylate  (cytosol)
   Genes: CM170637_1_458

3. acetyl adenylate:CoA acetyltransferase, EC 6.2.1.1
   CoA + Acetyl adenylate -> H+ + AMP + Acetyl-CoA  (cytosol)
   Genes: CM170637_1_458

Subsystem: acetate conversion to acetyl-CoA